One subsystem of Lactobacillus agilis strain UMNLA2 (Tjmoutinho/Lactobacillus), a genome-scale metabolic model of Ligilactobacillus agilis: 8 reactions and 8 genes.
The model file names no subsystems; reactions are grouped by the subsystem or pathway that their identifiers have in BiGG, VMH, KEGG or MetaCyc, so a group may be only a fragment of its pathway.

reaction | equation | compartment | EC | gene rule | PMID
D-sorbitol-6-phosphate:NAD 2-oxidoreductase | NAD + Sorbitol 6-phosphate <-> NADH + H+ + D-fructose-6-phosphate | cytosol | 1.1.1.140 | 1601_._15_._peg_._372 or 1601_._15_._peg_._372 | -
ATP:6-deoxy-L-galactose 1-phosphotransferase | ATP + L-Fucose <-> ADP + H+ + L-Fucose 1-phosphate | cytosol | 2.7.1.52 | 1601_._15_._peg_._1798 | -
ATP:D-fructose 1-phosphotransferase | ATP + D-Fructose <-> ADP + H+ + D-fructose-1-phosphate | cytosol | 2.7.1.3 | 1601_._15_._peg_._953 | -
ATP:D-fructose-1-phosphate 6-phosphotransferase | ATP + D-fructose-1-phosphate <-> ADP + H+ + D-fructose-1,6-bisphosphate | cytosol | 2.7.1.56 | 1601_._15_._peg_._1798 or 1601_._15_._peg_._1141 | -
D-Fructose 1-phosphate D-glyceraldehyde-3-phosphate-lyase | D-fructose-1-phosphate <-> Glycerone-phosphate + D-Glyceraldehyde | cytosol | 4.1.2.13 | 1601_._15_._peg_._1304 | -
L-Rhamnulose-1-phosphate lactaldehyde-lyase | L-Rhamnulose 1-phosphate <-> Glycerone-phosphate + L-Lactaldehyde | cytosol | 4.1.2.19 | 1601_._15_._peg_._510 | -
ATP:D-glyceraldehyde 3-phosphotransferase | ATP + D-Glyceraldehyde <-> ADP + H+ + Glyceraldehyde3-phosphate | cytosol | 2.7.1.28 | 1601_._15_._peg_._1938 | -
D-Mannose 6-phosphate 1,6-phosphomutase | D-mannose-6-phosphate <-> D-Mannose1-phosphate | cytosol | 5.4.2.8 | 1601_._15_._peg_._1154 | -

Subsystem: Fructose and mannose metabolism